One subsystem of AGORA2 Salmonella enterica subsp enterica serovar Newport str CVM 19443, a genome-scale metabolic model of Salmonella enterica subsp enterica serovar Newport str CVM 19443, version 2.01: 11 reactions and 11 genes.

1. (S)-3-Hydroxybutanoyl-coa[c] 3-epimerase, EC 5.1.2.3
   (S)-3-hydroxybutanoyl-CoA(4-) <=> (R)-3-hydroxybutanoyl-CoA(4-)  (cytosol)
   Genes: (SEEN443_RS46400 or SEEN443_RS44530) or (SEEN443_RS44530 or SEEN443_RS46400)

2. (R)-3-Hydroxybutanoate:NAD+ oxidoreductase, EC 1.1.1.30
   (R)-3-hydroxybutyrate + NAD+ <=> Acetoacetate + H+ + NADH  (cytosol)
   Genes: SEEN443_RS26995

3. Acetoacetate hydro-lyase
   Acetoacetate <=> 3-Butynoate + H2O  (cytosol)
   Genes: WP_000157764.1

4. Acetyl-CoA:acetoacetyl-CoA transferase, reversible, EC 2.8.3.8
   Acetoacetyl-CoA + Acetate <=> Acetoacetate + Acetyl-CoA  (cytosol)
   Genes: SEEN443_RS41205 and SEEN443_RS41205

5. acetyl-CoA: 4-hydroxybutanoate CoA transferase, EC 2.8.3.-
   4-Hydroxybutanoate + Acetyl-CoA <=> 4-Hydroxybutyryl-CoA + Acetate  (cytosol)
   Genes: SEEN443_RS43230

6. Acetyl-CoA:butyrate-CoA transferase, reversible, EC 2.8.3.8
   Acetate + Butanoyl-CoA <=> Acetyl-CoA + Butyrate  (cytosol)
   Genes: SEEN443_RS41205 and SEEN443_RS41205

7. Glutaconyl-1-CoA carboxy-lyase
   Glutaconoyl-CoA <=> crotonoyl-CoA(4-) + CO2  (cytosol)
   Genes: WP_001180856.1

8. acyl-CoA dehydrogenase (butanoyl-CoA), EC 1.3.8.1
   crotonoyl-CoA(4-) + H+ + NADH <=> Butanoyl-CoA + NAD+  (cytosol)
   Genes: SEEN443_RS38780

9. glutaryl-CoA dehydrogenase, EC 1.3.8.6
   FAD + glutaryl-CoA(5-) + H+ => crotonoyl-CoA(4-) + CO2 + FADH2  (cytosol)

10. Hydroxymethylglutaryl-CoA lyase, EC 4.1.3.4
   Hydroxymethylglutaryl-CoA => Acetoacetate + Acetyl-CoA  (cytosol)
   Genes: SEEN443_RS43240

11. succinate-semialdehyde dehydrogenase (NAD), reversible, EC 1.2.1.16, 1.2.1.24
   H2O + NAD+ + Succinic semialdehyde <=> 2 H+ + NADH + Succinate  (cytosol)
   Genes: SEEN443_RS36280 or SEEN443_RS28985

Subsystem: Butanoate metabolism